Cardiolipin Biosynthesis CL(18:0/20:3(11Z,14Z,17Z)/20:5(5Z,8Z,11Z,14Z,17Z)/22:5(7Z,10Z,13Z,16Z,19Z)) (SMP0332302)

Organism: Mus musculus
Category: Metabolite Pathway / Metabolic

Summary
Cardiolipin (CL) is an important component of the inner mitochondrial membrane where it constitutes about 20% of the total lipid composition. It is essential for the optimal function of numerous enzymes that are involved in mitochondrial energy metabolism (Wikipedia). Cardiolipin biosynthesis occurs mainly in the mitochondria, but there also exists an alternative synthesis route for CDP-diacylglycerol that takes place in the endoplasmic reticulum. This second route may supplement this pathway. All membrane-localized enzymes are coloured dark green in the image. First, dihydroxyacetone phosphate (or glycerone phosphate) from glycolysis is used by the cytosolic enzyme glycerol-3-phosphate dehydrogenase [NAD(+)] to synthesize sn-glycerol 3-phosphate. Second, the mitochondrial outer membrane enzyme glycerol-3-phosphate acyltransferase esterifies an acyl-group to the sn-1 position of sn-glycerol 3-phosphate to form 1-acyl-sn-glycerol 3-phosphate (lysophosphatidic acid or LPA). Third, the enzyme 1-acyl-sn-glycerol-3-phosphate acyltransferase converts LPA into phosphatidic acid (PA or 1,2-diacyl-sn-glycerol 3-phosphate) by esterifying an acyl-group to the sn-2 position of the glycerol backbone. PA is then transferred to the inner mitochondrial membrane to continue cardiolipin synthesis. Fourth, magnesium-dependent phosphatidate cytidylyltransferase catalyzes the conversion of PA into CDP-diacylglycerol. Fifth, CDP-diacylglycerol--glycerol-3-phosphate 3-phosphatidyltransferase synthesizes phosphatidylglycerophosphate (PGP). Sixth, phosphatidylglycerophosphatase and protein-tyrosine phosphatase dephosphorylates PGP to form phosphatidylglycerol (PG). Last, cardiolipin synthase catalyzes the synthesis of cardiolipin by transferring a phosphatidyl group from a second CDP-diacylglycerol to PG. It requires a divalent metal cation cofactor.

Reactions among these elements
1. Dihydroxyacetone phosphate + NADH => Glycerol 3-phosphate + NAD; catalysed by Glycerol-3-phosphate dehydrogenase [NAD(+)], cytoplasmic (Gpd1)

Proteins
Glycerol-3-phosphate dehydrogenase [NAD(+)], cytoplasmic (Gpd1, P13707); Glycerol-3-phosphate dehydrogenase [NAD(+)], cytoplasmic (Gpd1, Q5DTS5); 1-Acyl-sn-glycerol-3-phosphate acyltransferase epsilon (Agpat5, Q9D1E8); 1-acyl-sn-glycerol-3-phosphate acyltransferase epsilon (Agpat5, Q8CGN6); Phosphatidate cytidylyltransferase 2 (Cds2, Q99L43); Phosphatidate cytidylyltransferase 2 (Cds2, Q6NSU1); CDP-diacylglycerol--glycerol-3-phosphate 3-phosphatidyltransferase, mitochondrial (Pgs1, Q8BHF7); CDP-diacylglycerol--glycerol-3-phosphate 3-phosphatidyltransferase, mitochondrial (Pgs1, Q8R4R7); Phosphatidylglycerophosphatase and protein-tyrosine phosphatase 1 (Ptpmt1, Q66GT5); Phosphatidylglycerophosphatase and protein-tyrosine phosphatase 1 (Ptpmt1, Q9D622); Glycerol-3-phosphate acyltransferase; Cardiolipin synthase

Genes in the diagram
Gpam, Crls1

Metabolites
Coenzyme A; Cytidine monophosphate; Cytidine triphosphate; Dihydroxyacetone phosphate; Eicosatrienoyl-CoA; Glycerol 3-phosphate; Heptadecanoyl-CoA; Hydrogen Ion; LysoPA(18:0/0:0); NAD; NADH; PG(16:0/16:0); Phosphate; Pyrophosphate; Water

References
PMID 3027100, PMID 3755721, PMID 3015943, PMID 1721057, PMID 16682971, PMID 16141072